Ascorbate and aldarate metabolism in Francisella tularensis subsp. tularensis
Subsystem of 119856.8 (emmamglass/PATHGENN), a genome-scale metabolic model of Francisella tularensis subsp. tularensis. It holds 3 reactions and 3 genes.
The model file names no subsystems; reactions are grouped by the subsystem or pathway that their identifiers have in BiGG, VMH, KEGG or MetaCyc, so a group may be only a fragment of its pathway.
Gene identifiers with a prefix, such as gmr:GmarT_39380, appear to be sequence matches in KEGG and can belong to other species.

1. L-Gulono-1,4-lactone lactonohydrolase, EC 3.1.1.17, 3.1.1.25
   L-Gulonolactone + H2O <-> Gulonate + H+  (cytosol)
   Genes: gmr:GmarT_39380

2. L-ascorbate 6-phosphate lactonase, EC 3.1.1.-
   L-Ascorbate 6-phosphate + H2O <-> 3-keto-L-gulonate-6-phosphate  (cytosol)
   Genes: saci:Sinac_5692

3. D-Glucuronolactone:NAD+ oxidoreductase, EC 1.2.1.3
   Glucurone + 2 H2O + NAD <-> D-Glucarate + NADH + 3 H+  (cytosol)
   Genes: ftd:AS84_1566